One subsystem of GCF_022693485.1 (pascalaldo/bigg_models_data), a genome-scale metabolic model of an organism or community that the file does not name: 19 reactions and 7 genes.
The model file names no subsystems; reactions are grouped by the subsystem or pathway that their identifiers have in BiGG, VMH, KEGG or MetaCyc, so a group may be only a fragment of its pathway.

1. DATP:uridine 5'-phosphotransferase, EC 2.7.1.48
   DATP + Uridine → DADP + H+ + UMP  (cytosol)
   Genes: CLOINNGCF_022693485_11845
   KEGG R01549; MetaNetX MNXR97177

2. DCMP deaminase, EC 3.5.4.12
   DCMP + H2O + H+ → DUMP + Ammonium  (cytosol)
   Genes: CLOINNGCF_022693485_07720 or CLOINNGCF_022693485_10790
   Rhea 22924, 22925; KEGG R01663; MetaNetX MNXR97185

3. DGTP:uridine 5'-phosphotransferase, EC 2.7.1.48
   DGTP + Uridine → DGDP + H+ + UMP  (cytosol)
   Genes: CLOINNGCF_022693485_11845
   KEGG R01880; MetaNetX MNXR97351

4. DTTP:uridine 5'-phosphotransferase, EC 2.7.1.48
   DTTP + Uridine → DTDP + H+ + UMP  (cytosol)
   Genes: CLOINNGCF_022693485_11845
   KEGG R02097; MetaNetX MNXR97811

5. Pyrimidine-nucleoside phosphorylase (cytosine), EC 2.4.2.2
   Cytosine + Alpha-D-Ribose 1-phosphate ⇌ Cytidine + Phosphate  (cytosol)
   Genes: CLOINNGCF_022693485_06710
   KEGG R02296; MetaNetX MNXR103376

6. DATP:cytidine 5'-phosphotransferase, EC 2.7.1.48
   Cytidine + DATP → CMP + DADP + H+  (cytosol)
   Genes: CLOINNGCF_022693485_11845
   KEGG R01548; MetaNetX MNXR97172

7. DCTP:cytidine 5'-phosphotransferase, EC 2.7.1.48
   Cytidine + DCTP → CMP + DCDP + H+  (cytosol)
   Genes: CLOINNGCF_022693485_11845
   KEGG R02371; MetaNetX MNXR97200

8. DGTP:cytidine 5'-phosphotransferase, EC 2.7.1.48
   Cytidine + DGTP → CMP + DGDP + H+  (cytosol)
   Genes: CLOINNGCF_022693485_11845
   KEGG R02091; MetaNetX MNXR97326

9. DTTP:cytidine 5'-phosphotransferase, EC 2.7.1.48
   Cytidine + DTTP → CMP + DTDP + H+  (cytosol)
   Genes: CLOINNGCF_022693485_11845
   KEGG R02096; MetaNetX MNXR97808

10. DUTP:cytidine 5'-phosphotransferase, EC 2.7.1.48
   Cytidine + DUTP ⇌ CMP + DUDP + H+  (cytosol)
   Genes: CLOINNGCF_022693485_11845
   KEGG R02372; MetaNetX MNXR97821

11. ITP:cytidine 5'-phosphotransferase, EC 2.7.1.48
   Cytidine + ITP → CMP + H+ + IDP  (cytosol)
   Genes: CLOINNGCF_022693485_03260 or CLOINNGCF_022693485_11845
   KEGG R00962; MetaNetX MNXR100885

12. Pyruvate kinase(5), EC 2.7.1.40
   H+ + IDP + Phosphoenolpyruvate → ITP + Pyruvate  (cytosol)
   Genes: CLOINNGCF_022693485_12900
   KEGG R00724; MetaNetX MNXR103374

13. Uridine kinase (ITP:Uridine), EC 2.7.1.48
   ITP + Uridine → H+ + IDP + UMP  (cytosol)
   Genes: CLOINNGCF_022693485_03260 or CLOINNGCF_022693485_11845
   KEGG R00970; MetaNetX MNXR105164

14. UTP:cytidine 5'-phosphotransferase, EC 2.7.1.48
   Cytidine + UTP → CMP + H+ + UDP  (cytosol)
   Genes: CLOINNGCF_022693485_11845
   KEGG R00516; MetaNetX MNXR105173

15. RNTR3_2
   CTP + Reduced FMN → DCTP + FMN C17H19N4O9P + H2O  (cytosol)
   Genes: CLOINNGCF_022693485_14245

16. DCTP:uridine 5'-phosphotransferase, EC 2.7.1.48
   DCTP + Uridine → DCDP + H+ + UMP  (cytosol)
   Genes: CLOINNGCF_022693485_11845
   KEGG R02327; MetaNetX MNXR97206

17. RNTR4_2
   Reduced FMN + UTP → DUTP + FMN C17H19N4O9P + H2O  (cytosol)
   Genes: CLOINNGCF_022693485_14245

18. DUTP:uridine 5'-phosphotransferase, EC 2.7.1.48
   DUTP + Uridine → DUDP + H+ + UMP  (cytosol)
   Genes: CLOINNGCF_022693485_11845
   KEGG R02332; MetaNetX MNXR97823

19. UTP:uridine 5'-phosphotransferase, EC 2.7.1.48
   Uridine + UTP → H+ + UDP + UMP  (cytosol)
   Genes: CLOINNGCF_022693485_11845
   KEGG R00967; MetaNetX MNXR105177

Subsystem: Pyrimidine metabolism